# Cardiolipin Biosynthesis CL(8:0/12:0/a-13:0/i-19:0) (SMP0305144)

Organism: Mus musculus
Category: Metabolite Pathway / Metabolic

## Summary
Cardiolipin (CL) is an important component of the inner mitochondrial membrane where it constitutes about 20% of the total lipid composition. It is essential for the optimal function of numerous enzymes that are involved in mitochondrial energy metabolism (Wikipedia). Cardiolipin biosynthesis occurs mainly in the mitochondria, but there also exists an alternative synthesis route for CDP-diacylglycerol that takes place in the endoplasmic reticulum. This second route may supplement this pathway. All membrane-localized enzymes are coloured dark green in the image. First, dihydroxyacetone phosphate (or glycerone phosphate) from glycolysis is used by the cytosolic enzyme glycerol-3-phosphate dehydrogenase [NAD(+)] to synthesize sn-glycerol 3-phosphate. Second, the mitochondrial outer membrane enzyme glycerol-3-phosphate acyltransferase esterifies an acyl-group to the sn-1 position of sn-glycerol 3-phosphate to form 1-acyl-sn-glycerol 3-phosphate (lysophosphatidic acid or LPA). Third, the enzyme 1-acyl-sn-glycerol-3-phosphate acyltransferase converts LPA into phosphatidic acid (PA or 1,2-diacyl-sn-glycerol 3-phosphate) by esterifying an acyl-group to the sn-2 position of the glycerol backbone. PA is then transferred to the inner mitochondrial membrane to continue cardiolipin synthesis. Fourth, magnesium-dependent phosphatidate cytidylyltransferase catalyzes the conversion of PA into CDP-diacylglycerol. Fifth, CDP-diacylglycerol--glycerol-3-phosphate 3-phosphatidyltransferase synthesizes phosphatidylglycerophosphate (PGP). Sixth, phosphatidylglycerophosphatase and protein-tyrosine phosphatase dephosphorylates PGP to form phosphatidylglycerol (PG). Last, cardiolipin synthase catalyzes the synthesis of cardiolipin by transferring a phosphatidyl group from a second CDP-diacylglycerol to PG. It requires a divalent metal cation cofactor.

## References
PMID 3027100, PMID 3755721, PMID 3015943, PMID 1721057, PMID 16682971, PMID 16141072